reduced_model_ZeLa_P2_Bio145 (LewisLabUCSD/iCHO3K): VITAMIN B6 METABOLISM
Organism: an organism or community that the file does not name
10 reactions and 5 genes.

reaction | equation | compartment | EC | gene rule | PMID
HYPOE: hypothetical enyme | h2o + pyridoxamine 5'-phosphate -> phosphate + pyridoxamine | cytosol | 3.1.3.74 | Phospho2 or Pdxp | -
PYDAMK: pyridoxamine kinase | atp c10h12n5o13p3 + pyridoxamine -> H+ + adp c10h12n5o10p2 + pyridoxamine 5'-phosphate | cytosol | 2.7.1.35 | Pdxk or LOC100751202 | -
PYAM5POr: pyridoxamine 5'-phosphate oxidase | h2o + o2 + pyridoxamine 5'-phosphate <-> ammonium + hydrogen peroxide + pyridoxal 5'-phosphate | cytosol | - | Pnpo | -
PDX5PO: pyridoxine 5'-phosphate oxidase | o2 + pyridoxine 5'-phosphate <-> hydrogen peroxide + pyridoxal 5'-phosphate | cytosol | - | Pnpo | -
PYDXPP: Pyridoxal 5-phosphate phosphatase | h2o + pyridoxal 5'-phosphate -> phosphate + pyridoxal | cytosol | 3.1.3.74 | Phospho2 or Pdxp | -
PYDXK: pyridoxal kinase | atp c10h12n5o13p3 + pyridoxal -> H+ + adp c10h12n5o10p2 + pyridoxal 5'-phosphate | cytosol | 2.7.1.35 | Pdxk or LOC100751202 | -
r0388: 4-Methyl-2-oxopentanoate:lipoamide oxidoreductase(decarboxylating and acceptor-2-methylpropanoylating) | h2o + o2 + pyridoxamine -> ammonium + hydrogen peroxide + pyridoxal | cytosol | - | Pnpo | -
PDXPP: Pyridoxine 5-phosphate phosphatase | h2o + pyridoxine 5'-phosphate -> phosphate + pyridoxine | cytosol | 3.1.3.74 | Phospho2 or Pdxp | -
PYDXNK: pyridoxine kinase | atp c10h12n5o13p3 + pyridoxine -> H+ + adp c10h12n5o10p2 + pyridoxine 5'-phosphate | cytosol | 2.7.1.35 | Pdxk or LOC100751202 | -
r0389: pyridoxine oxidase | o2 + pyridoxine -> hydrogen peroxide + pyridoxal | cytosol | - | Pnpo | -

Genes: Phospho2, Pdxp, Pnpo, Pdxk, LOC100751202